One subsystem of Kavšček2015 - Genome-scale metabolic model of Yarrowia lipolytica (iMK735) (27410/group-assingment-team-10), a genome-scale metabolic model of Yarrowia lipolytica CLIB122: 10 reactions.

reaction | equation | compartment | EC | gene rule | PMID
6 phospho D glucono 1 5 lactone endoplasmic reticular transport via diffusion | 6 phospho D glucono 1 5 lactone [cytosol] <-> 6 phospho D glucono 1 5 lactone [endoplasmic_Reticulum] | several | - | - | -
dolichol phosphate endoplasmic reticular transport via proton symport | Dolichol phosphate [cytosol] + H [cytosol] <-> Dolichol phosphate [endoplasmic_Reticulum] + H [endoplasmic_Reticulum] | several | - | - | -
ergosterol endoplasmic reticular transport | Ergosterol [endoplasmic_Reticulum] <-> Ergosterol [cytosol] | several | - | - | -
Ergosta 5 6 22 24 28 tetraen 3beta ol endoplamic reticular transport | Ergosta 5 7 22 24 28 tetraen 3beta ol [cytosol] <-> Ergosta 5 7 22 24 28 tetraen 3beta ol [endoplasmic_Reticulum] | several | - | - | -
glucose 6 phosphate endoplasmic reticular transport via diffusion | D Glucose 6 phosphate [cytosol] <-> D Glucose 6 phosphate [endoplasmic_Reticulum] | several | - | - | -
H2O endoplasmic reticulum transport | H2O [cytosol] <-> H2O [endoplasmic_Reticulum] | several | - | - | -
mannan endoplasmic reticulum transport via diffusion | Mannan [cytosol] <-> Mannan [endoplasmic_Reticulum] | several | - | - | -
O2 transport endoplasmic reticulum | O2 [cytosol] <-> O2 [endoplasmic_Reticulum] | several | - | - | -
Squalene 2 3 epoxide endoplamic reticular transport | S Squalene 2 3 epoxide [endoplasmic_Reticulum] <-> S Squalene 2 3 epoxide [cytosol] | several | - | - | -
squalene endoplamic reticular transport | Squalene [cytosol] <-> Squalene [endoplasmic_Reticulum] | several | - | - | -

Subsystem: Transport, Endoplasmic Reticular